Biotin metabolism in Staphylococcus aureus M1255
Subsystem of AGORA2 Staphylococcus aureus M1255, a genome-scale metabolic model of Staphylococcus aureus M1255, version 2.01. It holds 4 reactions and 5 genes.

1. 8-amino-7-oxononanoate synthase, EC 2.3.1.47
   L-alanine + H+ + Pimeloyl-CoA <=> 8-Amino-7-oxononanoate + CO2 + CoA  (cytosol)

2. adenosylmethionine-8-amino-7-oxononanoate transaminase, EC 2.6.1.62
   8-Amino-7-oxononanoate + S-Adenosyl-L-methionine <=> S-Adenosyl-4-methylthio-2-oxobutanoate + 7,8-Diaminononanoate  (cytosol)
   Genes: 1158481.3.2413.peg

3. biotin-carboxyl-carrier-protein:carbon-dioxide ligase (ADP-forming)
   Holocarboxylase (biotin covalent bound to Lys residue of apoC) + ATP + Bicarbonate => ADP + Carboxybiotin-carboxyl-carrier protein + H+ + phosphate  (cytosol)
   Genes: U7G_RS11330 and unknown gene and U7G_RS10595 and U7G_RS11335

4. Biotin synthase, EC 2.8.1.6
   S-Adenosyl-L-methionine + Dethiobiotin + Sulfur => Biotin + 5-Deoxyadenosine + H+ + L-methionine  (cytosol)
   Genes: 1158481.3.2412.peg

Genes: 1158481.3.2413.peg, U7G_RS11330, U7G_RS10595, U7G_RS11335, 1158481.3.2412.peg